Biosynthesis of various antibiotics - Paenibacillus sp. M2
KEGG pathway pamz00998
Organism: Paenibacillus sp. M2 (Prokaryotes > Bacteria > Bacilli > Paenibacillus)
Projected from a reference pathway through KEGG orthologs, so not all of it need apply to this organism.
Only part of this genome's gene assignments is listed here.
Class: Metabolism > Biosynthesis of other secondary metabolites

[Reactions]
- Anthraniloyl-CoA => 2-Methylquinolin-4-ol. Anthraniloyl-CoA + 2 Malonyl-CoA <=> 2-Methylquinolin-4-ol + 3 CO2 + 3 CoA (R12049, EC 2.3.1.-). Catalysed by acyl carrier protein: acpP (ACETMN_11485).
